Polyketide sugar unit biosynthesis - Legionella pneumophila Lens (serogroup 1)
KEGG pathway lpf00523
Organism: Legionella pneumophila Lens (serogroup 1) (Prokaryotes > Bacteria > other Gammaproteobacteria > Legionella)
Genes are placed on KEGG's reference pathway by orthology. The organism may not use every step.
Class: Metabolism > Metabolism of terpenoids and polyketides

dTDP-L-Rha biosynthesis, Glc-1P => dTDP-L-Rha (module M00793, complete in this genome):
1) D-Glucose 1-phosphate => dTDP-glucose. dTTP + D-Glucose 1-phosphate <=> Diphosphate + dTDP-glucose (R02328, EC 2.7.7.24). Catalysed by glucose-1-phosphate thymidylyltransferase: rmlA (lpl0797).
2) dTDP-glucose => dTDP-4-oxo-6-deoxy-D-glucose. dTDP-glucose <=> dTDP-4-oxo-6-deoxy-D-glucose + H2O (R06513, EC 4.2.1.46). Catalysed by dTDP-glucose 4,6-dehydratase: rmlB (lpl0795).
3) dTDP-4-oxo-6-deoxy-D-glucose <=> dTDP-4-dehydro-beta-L-rhamnose (R06514, EC 5.1.3.13). Catalysed by dTDP-4-dehydrorhamnose 3,5-epimerase: rmlC (lpl0793).
4) dTDP-4-dehydro-beta-L-rhamnose => dTDP-L-rhamnose. dTDP-L-rhamnose + NADP+ <=> dTDP-4-dehydro-beta-L-rhamnose + NADPH + H+ (R02777, EC 1.1.1.133). Catalysed by dTDP-4-dehydrorhamnose reductase: rmlD (lpl0794).

Modules complete in this genome:
  dTDP-L-Rha biosynthesis, Glc-1P => dTDP-L-Rha (M00793)
